Lipopolysaccharide biosynthesis in Mesosutterella multiformis
Subsystem of 2259133.3 (emmamglass/ProbioticsAndWomensHealth), a genome-scale metabolic model of Mesosutterella multiformis. It holds 19 reactions and 26 genes.
The model file names no subsystems; reactions are grouped by the subsystem or pathway that their identifiers have in BiGG, VMH, KEGG or MetaCyc, so a group may be only a fragment of its pathway.
Gene identifiers with a prefix, such as sutt:SUTMEG_20170, appear to be sequence matches in KEGG and can belong to other species.

reaction | equation | compartment | EC | gene rule | PMID
sedoheptulose 7-phosphate isomerase | Sedoheptulose7-phosphate <=> D-Glycero-D-manno-heptose7-phosphate | cytosol | 5.3.1.28 | sutt:SUTMEG_20170 | -
D-glycero-D-manno-heptose 7-phosphate kinase | ATP + D-Glycero-D-manno-heptose7-phosphate <=> ADP + H+ + D-Glycero-D-manno-heptose1-7-bisphosphate | cytosol | 2.7.1.167 | sutt:SUTMEG_00490 | -
D-Glycero-Beta-D-Manno-Heptose 1,7-Bisphosphate 7-Phosphohydrolase | D-Glycero-D-manno-heptose1-7-bisphosphate + H2O <=> D-Glycero-D-manno-heptose1-phosphate + Phosphate | cytosol | 3.1.3.82 | sutt:SUTMEG_00510 | -
D-glycero-D-manno-hepose 1-phosphate adenyltransferase | ATP + D-Glycero-D-manno-heptose1-phosphate => PPi + ADP-D-glycero-D-manno-heptose | cytosol | 2.7.7.70 | sutt:SUTMEG_00520 | -
ADP-D-glycero-D-manno-heptose 6-epimerase | ADP-D-glycero-D-manno-heptose <=> ADP-L-glycero-D-manno-heptose | cytosol | 5.1.3.20 | sutt:SUTMEG_00500 | -
D-glycero-alpha-D-manno-heptose 7-phosphate aldose-ketose-isomerase | Sedoheptulose7-phosphate <=> (5R)-5-[(1R)-1-hydroxy-2-(phosphonatooxy)ethyl]-alpha-D-lyxopyranose | cytosol | 5.3.1.28 | sutt:SUTMEG_20170 | -
Udp-2,3-Diacylglucosamine Pyrophosphatase | UDP-2,3-bis(3-hydroxytetradecanoyl)glucosamine + H2O => Lipid X + 2 H+ + UMP | cytosol | 3.6.1.54 | sutt:SUTMEG_10880 | -
Udp-2,3-Bis(3-Hydroxytetradecanoyl)Glucosamine:2,3-Bis-(3-Hydroxytetradecanoyl)-Alpha-D-Glucosaminyl-1-Phosphate 2,3-Bis(3-Hydroxytetradecanoyl)-Glucosaminyltransferase | UDP-2,3-bis(3-hydroxytetradecanoyl)glucosamine + Lipid X <=> Lipid A disaccharide + UDP | cytosol | 2.4.1.182 | bacc:BRDCF_p905 or sutt:SUTMEG_08230 | -
Lipid-A 4'-Kinase | Lipid A disaccharide + ATP <=> Lipid IV(A) + ADP + H+ | cytosol | 2.7.1.130 | sutk:FG381_10090 or paeu:BN889_03330 or nst:Nstercoris_02039 | -
Cmp-3-Deoxy-D-Manno-Oct-2-Ulosonate:Lipid Iva 3-Deoxy-D-Manno-Oct-2-Ulosonate Transferase | CMP-KDO + Lipid IV(A) <=> KDO-lipid IV(A) + CMP + H+ | cytosol | 2.4.99.12 | hhl:Halha_2401 or sutt:SUTMEG_00450 | -
Cmp-3-Deoxy-D-Manno-Oct-2-Ulosonate:(Kdo)-Lipid Iva 3-Deoxy-D-Manno-Oct-2-Ulosonate Transferase | CMP-KDO + KDO-lipid IV(A) <=> kdo2-lipid iva + CMP + H+ | cytosol | 2.4.99.13 | hhl:Halha_2401 or sutt:SUTMEG_00450 | -
LAUROYLACYLTRAN-RXN | kdo2-lipid iva + Dodecanoyl-ACP <=> Lauroyl-KDO2-lipid IV(A) + ACP | cytosol | 2.3.1.-, 2.3.1.241 | sutt:SUTMEG_01280 or sutt:SUTMEG_01270 or dvm:DvMF_0365 | -
(3R)-3-Hydroxymyristoyl-[Acyl-Carrier Protein]:Udp-3-O-[(3R)-3-Hydroxymyristoyl]-Alpha-D-Glucosamine N-Acetyltransferase | UDP-2,3-bis(3-hydroxytetradecanoyl)glucosamine + ACP <=> UDP-3-O-(beta-hydroxymyristoyl)-D-glucosamine + HMA | cytosol | 2.3.1.191 | sutk:FG381_03970 | -
LpxC deacetylase | UDP-3-O-(beta-hydroxymyristoyl)-N-acetylglucosamine + H2O <=> UDP-3-O-(beta-hydroxymyristoyl)-D-glucosamine + Acetate | cytosol | 3.5.1.108 | bpj:B2904_orf731 or bpip:BPP43_11950 or bhd:BHYOB78_09730 or sutk:FG381_09100 | -
(R)-3-Hydroxytetradecanoly-[Acyl-Carrier-Protein]:Udp-N-Acetyl-Glucosamine 3-O-(3-Hydroxytetradecanoyl)Transferase | UDP-N-acetylglucosamine + H+ + HMA <=> UDP-3-O-(beta-hydroxymyristoyl)-N-acetylglucosamine + ACP | cytosol | 2.3.1.129 | sutt:SUTMEG_08220 | -
D-Glycero-Alpha-D-Manno-Heptose 1,7-Bisphosphate 7-Phosphohydrolase | (5R)-5-[(1R)-1-hydroxy-2-(phosphonatooxy)ethyl]-1-O-phosphonato-alpha-D-lyxopyranose + H2O <=> 1-O-phosphonato-D-glycero-alpha-D-manno-heptopyranose + Phosphate | cytosol | 3.1.3.83 | sutt:SUTMEG_00510 | -
2-Dehydro-3-deoxy-D-octonate-8-phosphate | H2O + Phosphoenolpyruvate + D-Arabinose5-phosphate => Phosphate + 3-Deoxy-D-manno-octulosonate8-phosphate | cytosol | 2.5.1.55, 4.1.2.16 | bbay:A4V04_03190 | -
3-Deoxy-Manno-Octulosonate-8-Phosphatase | 3-Deoxy-D-manno-octulosonate8-phosphate + H2O => KDO + Phosphate | cytosol | 3.1.3.45 | ppd:Ppro_0970 | -
CTP:3-deoxy-D-manno-octulosonate cytidylyltransferase | CTP + KDO => CMP-KDO + PPi + H+ | cytosol | 2.7.7.38 | sutk:FG381_10080 or lyj:FKV23_08795 | -

Genes: sutk:FG381_10090, paeu:BN889_03330, nst:Nstercoris_02039, bpj:B2904_orf731, bpip:BPP43_11950, bhd:BHYOB78_09730, sutk:FG381_09100, hhl:Halha_2401, sutt:SUTMEG_00450, ppd:Ppro_0970, sutk:FG381_10080, lyj:FKV23_08795, sutt:SUTMEG_01280, sutt:SUTMEG_01270, dvm:DvMF_0365, sutt:SUTMEG_20170, sutt:SUTMEG_00500, sutt:SUTMEG_10880, sutt:SUTMEG_00510, sutt:SUTMEG_00520, sutk:FG381_03970, sutt:SUTMEG_00490, sutt:SUTMEG_08220, bacc:BRDCF_p905, sutt:SUTMEG_08230, bbay:A4V04_03190